One subsystem of SRR9220573.asm1 (Gibbons-Lab/2021_microbiome_course_data), a genome-scale metabolic model of an organism or community that the file does not name: 22 reactions and 32 genes.
The model file names no subsystems; reactions are grouped by the subsystem or pathway that their identifiers have in BiGG, VMH, KEGG or MetaCyc, so a group may be only a fragment of its pathway.

reaction | equation | compartment | EC | gene rule | PMID
3-hydroxyisobutyryl-CoA hydrolase | (S)-3-Hydroxyisobutyryl-CoA + H2O => 3-Hydroxy-2-methylpropanoate + CoA + H+ | cytosol | 3.1.2.4 | - | -
Dihydroxy-acid dehydratase (2,3-dihydroxy-3-methylbutanoate) | (R)-2,3-Dihydroxy-3-methylbutanoate => 3-Methyl-2-oxobutanoate + H2O | cytosol | 4.2.1.9 | k141_27_8 or k141_39_81 | -
2-isopropylmalate synthase | 3-Methyl-2-oxobutanoate + Acetyl-CoA + H2O => 3-Carboxy-3-hydroxy-4-methylpentanoate + CoA + H+ | cytosol | 2.3.3.13 | k141_32_124 | -
2-isopropylmalate hydratase | 2-Isopropylmaleate + H2O <=> 3-Carboxy-3-hydroxy-4-methylpentanoate | cytosol | 4.2.1.33 | k141_32_126 or k141_32_127 or (k141_32_126 and k141_32_127) | -
Valine transaminase | 2-Oxoglutarate + L-Valine <=> 3-Methyl-2-oxobutanoate + L-Glutamate | cytosol | 2.6.1.42, 2.6.1.6 | k141_27_7 | -
Valine-pyruvate aminotransferase | 3-Methyl-2-oxobutanoate + L-Alanine <=> Pyruvate + L-Valine | cytosol | 2.6.1.66 | k141_21_37 or k141_32_300 or k141_39_223 | -
2-aceto-2-hydroxybutanoate synthase | 2-Oxobutanoate + H+ + Pyruvate => (S)-2-Aceto-2-hydroxybutanoate + CO2 | cytosol | 2.2.1.6 | k141_27_5 or k141_32_121 or k141_32_122 or (k141_10_27 and k141_32_121) or (k141_17_44 and k141_17_45) or (k141_27_5 and k141_27_6) or (k141_27_5 and k141_32_121) or (k141_32_121 and k141_32_122) | -
Ketol-acid reductoisomerase (2-Acetolactate) | (S)-2-Aceto-2-hydroxybutanoate + H+ + NADPH <=> (R)-2,3-Dihydroxy-3-methylpentanoate + NADP+ | cytosol | 1.1.1.86 | k141_27_17 | -
Dihydroxy-acid dehydratase (2,3-dihydroxy-3-methylpentanoate) | (R)-2,3-Dihydroxy-3-methylpentanoate => (S)-3-Methyl-2-oxopentanoate + H2O | cytosol | 4.2.1.9 | k141_27_8 or k141_39_81 | -
Isoleucine transaminase | 2-Oxoglutarate + L-Isoleucine <=> (S)-3-Methyl-2-oxopentanoate + L-Glutamate | cytosol | 2.6.1.42 | k141_27_7 | -
Leucine transaminase | 2-Oxoglutarate + L-Leucine <=> 4-Methyl-2-oxopentanoate + L-Glutamate | cytosol | 2.6.1.42, 2.6.1.6, 2.6.1.67 | k141_27_7 | -
Leucine transaminase (irreversible) | 4-Methyl-2-oxopentanoate + L-Glutamate => 2-Oxoglutarate + L-Leucine | cytosol | 2.6.1.42, 2.6.1.6, 2.6.1.67 | k141_23_228 or k141_27_7 | -
Acetolactate synthase | H+ + 2 Pyruvate => (S)-2-Acetolactate + CO2 | cytosol | 2.2.1.6 | k141_27_5 or k141_27_9 or k141_32_121 or k141_32_122 or (k141_10_27 and k141_32_121) or (k141_17_44 and k141_17_45) or (k141_27_5 and k141_27_6) or (k141_27_5 and k141_32_121) or (k141_32_121 and k141_32_122) | -
Ketol-acid reductoisomerase (2,3-dihydroxy-3-methylbutanoate) | (R)-2,3-Dihydroxy-3-methylbutanoate + NADP+ <=> (S)-2-Acetolactate + H+ + NADPH | cytosol | 1.1.1.383, 1.1.1.86 | k141_27_17 | -
IBHH | 2 methylbutyraldehyde + NADH <=> H+ + Isobutanol + NAD+ | cytosol | - | k141_20_198 or k141_39_232 | -
3-isopropylmalate dehydrogenase | 3-Carboxy-2-hydroxy-4-methylpentanoate + NAD+ => 3-Carboxy-4-methyl-2-oxopentanoate + H+ + NADH | cytosol | 1.1.1.85 | k141_20_291 or k141_32_125 or k141_36_242 | -
2-Oxo-4-methyl-3-carboxypentanoate decarboxylation | 3-Carboxy-4-methyl-2-oxopentanoate + H+ => 4-Methyl-2-oxopentanoate + CO2 | cytosol | 1.1.1.85 | k141_32_125 or k141_36_242 (can also be spontaneous) | -
3-isopropylmalate dehydratase | 3-Carboxy-2-hydroxy-4-methylpentanoate <=> 2-Isopropylmaleate + H2O | cytosol | 4.2.1.33 | k141_32_126 or k141_32_127 or (k141_32_126 and k141_32_127) | -
Isovaleryl CoA synthetase | 3-Methylbutanoic acid + ATP + CoA => AMP + Isovaleryl-CoA + Diphosphate | cytosol | - | k141_9_130 | -
Methylmalonate semialdehyde dehydrogenase | 2-Methyl-3-oxopropanoate + CoA + NAD+ => CO2 + NADH + Propanoyl-CoA | cytosol | 1.2.1.27 | k141_12_128 or k141_36_130 | -
L-threonine deaminase | L-Threonine => 2-Oxobutanoate + Ammonium | cytosol | 4.3.1.19 | k141_16_316 or k141_20_281 or k141_20_301 or k141_27_9 or k141_32_121 or k141_32_122 or k141_32_376 or k141_32_380 | -
Isoleucine biosynthesi step i | 2-Oxobutanoate + Hydroxy ethyl Thiamin diphosphate => (S)-2-Aceto-2-hydroxybutanoate + Thiamine diphosphate | cytosol | - | (k141_17_44 and k141_17_45) or (k141_27_5 and k141_27_6) or (k141_32_121 and k141_32_122) | -

Genes: k141_27_5, k141_32_121, k141_32_122, k141_10_27, k141_17_44, k141_17_45, k141_27_6, k141_27_9, k141_27_8, k141_39_81, k141_20_198, k141_39_232, k141_27_7, k141_20_291, k141_32_125, k141_36_242, k141_32_126, k141_32_127, k141_32_124, k141_9_130, k141_27_17, k141_23_228, k141_12_128, k141_36_130, k141_16_316, k141_20_281, k141_20_301, k141_32_376, k141_32_380, k141_21_37, k141_32_300, k141_39_223

Subsystem: Valine, leucine, and isoleucine metabolism